One subsystem of L_lactis_NZ9000 (DriesClose/Validation-PaRMMoSaHN), a genome-scale metabolic model of an organism or community that the file does not name: 38 reactions and 18 genes.

reaction | equation | compartment | EC | gene rule | PMID
ATP:D-glucose 6-phosphotransferase | D-Glucose + ATP => H+ + ADP + D-glucose-6-phosphate | cytosol | 2.7.1.1, 2.7.1.2 | KDHFCO_11945 | -
D-glucose-6-phosphate aldose-ketose-isomerase | D-glucose-6-phosphate <=> D-fructose-6-phosphate | cytosol | 5.3.1.9 | KDHFCO_12730 | -
D-Fructose 6-phosphate:D-glyceraldehyde-3-phosphate glycolaldehyde transferase | D-fructose-6-phosphate + Glyceraldehyde3-phosphate <=> D-Xylulose5-phosphate + D-Erythrose4-phosphate | cytosol | 2.2.1.1 | KDHFCO_04545 | -
D-Ribulose-5-phosphate 3-epimerase | D-Ribulose5-phosphate <=> D-Xylulose5-phosphate | cytosol | 5.1.3.1 | KDHFCO_05000 or KDHFCO_11400 | -
D-Xylulose 5-phosphate D-glyceraldehyde-3-phosphate-lyase (adding phosphate; acetyl-phosphate-forming) | Phosphate + D-Xylulose5-phosphate => H2O + Acetylphosphate + Glyceraldehyde3-phosphate | cytosol | 4.1.2.9 | - | -
D-Glyceraldehyde-3-phosphate:NAD+ oxidoreductase(phosphorylating) | Phosphate + NAD + Glyceraldehyde3-phosphate <=> H+ + NADH + 1,3-Bisphospho-D-glycerate | cytosol | 1.2.1.12 | KDHFCO_02840 or KDHFCO_13210 | -
ATP:3-phospho-D-glycerate 1-phosphotransferase | 3-Phosphoglycerate + ATP <=> ADP + 1,3-Bisphospho-D-glycerate | cytosol | 2.7.2.3 | KDHFCO_01325 | -
Sedoheptulose-7-phosphate:D-glyceraldehyde-3-phosphate glycolaldehyde transferase | Glyceraldehyde3-phosphate + Sedoheptulose7-phosphate <=> ribose-5-phosphate + D-Xylulose5-phosphate | cytosol | 2.2.1.1 | KDHFCO_04545 | -
D-ribose-5-phosphate aldose-ketose-isomerase | ribose-5-phosphate <=> D-Ribulose5-phosphate | cytosol | 5.3.1.6 | KDHFCO_13065 | -
D-ribose-5-phosphate aldose-ketose-isomerase | alpha-D-Ribose 5-phosphate <=> D-Ribulose5-phosphate | cytosol | 5.3.1.6 | KDHFCO_13065 | -
sedoheptulose-7-phosphate:D-glyceraldehyde-3-phosphate glycolaldehydetransferase | ribose-5-phosphate + Aminofructose 6-phosphate <=> Sedoheptulose7-phosphate + Iminoerythrose 4-phosphate | cytosol | 2.2.1.1 | KDHFCO_04545 | -
sedoheptulose-7-phosphate:D-glyceraldehyde-3-phosphate glyceronetransferase | Glyceraldehyde3-phosphate + Sedoheptulose7-phosphate <=> D-fructose-6-phosphate + D-Erythrose4-phosphate | cytosol | 2.2.1.2 | - | -
beta-D-Glucose 6-phosphate ketol-isomerase | beta-D-Glucose 6-phosphate <=> D-fructose-6-phosphate | cytosol | 5.3.1.9 | KDHFCO_12730 | -
beta-D-Fructose 6-phosphate:D-glyceraldehyde-3-phosphate glycolaldehyde transferase | Glyceraldehyde3-phosphate + 6-O-phosphonato-beta-D-fructofuranose <=> D-Xylulose5-phosphate + D-Erythrose4-phosphate | cytosol | 2.2.1.1 | KDHFCO_04545 | -
D-xylulose-5-phosphate:thiamin diphosphate glycolaldehydetransferase | TPP + D-Xylulose5-phosphate <=> Glyceraldehyde3-phosphate + 2-(1,2-Dihydroxyethyl)-TPP | cytosol | 2.2.1.1 | KDHFCO_04545 | -
Sedoheptulose-7-phosphate:D-glyceraldehyde-3-phosphate glycolaldehyde transferase | Glyceraldehyde3-phosphate + Sedoheptulose7-phosphate <=> D-Xylulose5-phosphate + alpha-D-Ribose 5-phosphate | cytosol | 2.2.1.1 | KDHFCO_04545 | -
sedoheptulose-7-phosphate:D-glyceraldehyde-3-phosphate glycolaldehydetransferase | Aminofructose 6-phosphate + alpha-D-Ribose 5-phosphate <=> Sedoheptulose7-phosphate + Iminoerythrose 4-phosphate | cytosol | 2.2.1.1 | KDHFCO_04545 | -
D-Sedoheptulose-7-phosphate:thiamin diphosphate glycolaldehydetransferase | TPP + Sedoheptulose7-phosphate <=> ribose-5-phosphate + 2-(1,2-Dihydroxyethyl)-TPP | cytosol | 2.2.1.1 | KDHFCO_04545 | -
D-Sedoheptulose-7-phosphate:thiamin diphosphate glycolaldehydetransferase | TPP + Sedoheptulose7-phosphate <=> 2-(1,2-Dihydroxyethyl)-TPP + alpha-D-Ribose 5-phosphate | cytosol | 2.2.1.1 | KDHFCO_04545 | -
ATP:acetate phosphotransferase | ATP + Acetate <=> ADP + Acetylphosphate | cytosol | 2.7.2.1 | KDHFCO_11885 or KDHFCO_11890 | -
alpha-D-Glucose 6-phosphate ketol-isomerase | D-glucose-6-phosphate <=> beta-D-Glucose 6-phosphate | cytosol | 5.3.1.9 | KDHFCO_12730 | -
2-phospho-D-glycerate hydro-lyase (phosphoenolpyruvate-forming) | 2-Phospho-D-glycerate <=> H2O + Phosphoenolpyruvate | cytosol | 4.2.1.11 | KDHFCO_03280 | -
ATP:pyruvate 2-O-phosphotransferase | H+ + ADP + Phosphoenolpyruvate => Pyruvate + ATP | cytosol | 2.7.1.40 | KDHFCO_05865 | -
(S)-Lactate:NAD+ oxidoreductase | NAD + L-Lactate <=> H+ + Pyruvate + NADH | cytosol | 1.1.1.27 | KDHFCO_02065 or KDHFCO_02475 or KDHFCO_05870 or KDHFCO_07460 | -
GTP:pyruvate 2-O-phosphotransferase | H+ + Phosphoenolpyruvate + GDP => Pyruvate + GTP | cytosol | 2.7.1.40 | KDHFCO_05865 | -
CTP:pyruvate 2-O-phosphotransferase | H+ + Phosphoenolpyruvate + CDP => Pyruvate + CTP | cytosol | 2.7.1.40 | KDHFCO_05865 | -
UTP:pyruvate 2-O-phosphotransferase | H+ + UDP + Phosphoenolpyruvate => Pyruvate + UTP | cytosol | 2.7.1.40 | KDHFCO_05865 | -
ITP:pyruvate 2-O-phosphotransferase | H+ + Phosphoenolpyruvate + IDP => Pyruvate + ITP | cytosol | 2.7.1.40 | KDHFCO_05865 | -
dATP:pyruvate 2-O-phosphotransferase | H+ + Phosphoenolpyruvate + dADP => Pyruvate + dATP | cytosol | 2.7.1.40 | KDHFCO_05865 | -
dGTP:pyruvate 2-O-phosphotransferase | H+ + Phosphoenolpyruvate + dGDP => Pyruvate + dGTP | cytosol | 2.7.1.40 | KDHFCO_05865 | -
NTP:pyruvate O2-phosphotransferase | H+ + Phosphoenolpyruvate + NDP => Pyruvate + NTP | cytosol | 2.7.1.40 | KDHFCO_05865 | -
2-Phospho-D-glycerate 2,3-phosphomutase | 2-Phospho-D-glycerate <=> 3-Phosphoglycerate | cytosol | 5.4.2.11, 3.1.3.13 | KDHFCO_01880 | -
ATP:beta-D-glucose 6-phosphotransferase | beta-D-Glucose + ATP => H+ + ADP + beta-D-Glucose 6-phosphate | cytosol | 2.7.1.1, 2.7.1.2 | KDHFCO_11945 | -
3-Mercaptolactate:NAD+ oxidoreductase | NAD + 3-Mercaptolactate <=> H+ + NADH + Mercaptopyruvate | cytosol | 1.1.1.27 | KDHFCO_02065 or KDHFCO_02475 or KDHFCO_05870 or KDHFCO_07460 | -
3-Phospho-D-erythronate hydro-lyase | 3-Phospho-D-erythronate <=> H2O + Phosphoenol-4-deoxy-3-tetrulosonate | cytosol | 4.2.1.11 | KDHFCO_03280 | -
ATP:alpha-D-glucose 6-phosphotransferase | ATP + ALPHA-D-GLUCOSE => H+ + ADP + 6-O-phosphonato-alpha-D-glucopyranose | cytosol | 2.7.1.1, 2.7.1.2 | KDHFCO_11945 | -
alpha-D-Glucose 6-phosphate ketol-isomerase | 6-O-phosphonato-alpha-D-glucopyranose <=> 6-O-phosphonato-beta-D-fructofuranose | cytosol | 5.3.1.9 | KDHFCO_12730 | -
Ribulose Phosphate 3 Epimerase | L-ribulose-5-phosphate <=> L-Xylulose 5-phosphate | cytosol | 5.1.3.1 | KDHFCO_05000 or KDHFCO_11400 | -

Subsystem: Bifidobacterium shunt